One subsystem of 2775506928_genes (wtscott31/megasphaera-mjr8396c-gem), a genome-scale metabolic model of Megasphaera sp. MJR8396C: 4 reactions and 1 gene.

1. Isopentenyl-diphosphate delta3-delta2-isomerase, EC 5.3.3.2
   Isopentenyldiphosphate <-> DMAPP  (cytosol)
   KEGG R01123; MetaNetX MNXR100796

2. Dimethylallyl-diphosphate:isopentenyl-diphosphate, EC 2.5.1.1
   Isopentenyldiphosphate + DMAPP <-> PPi + H+ + Geranyldiphosphate  (cytosol)
   Genes: 2776382494
   KEGG R01658; MetaNetX MNXR97512

3. Geranyl-diphosphate:isopentenyl-diphosphate geranyltrans-transferase, EC 2.5.1.10
   Isopentenyldiphosphate + Geranyldiphosphate -> PPi + H+ + Farnesyldiphosphate  (cytosol)
   Genes: 2776382494
   KEGG R02003; MetaNetX MNXR99634

4. Isopentenyl phosphate isomerase, EC 5.3.3.2
   Isopentenyl phosphate <-> DMAP  (cytosol)

Subsystem: bisabolene biosynthesis (engineered)